Pathway: Histidine metabolism - Klebsiella sp. M5al
KEGG pathway klm00340
Organism: Klebsiella sp. M5al (Prokaryotes > Bacteria > Enterobacteria > Klebsiella)
The steps and any description are KEGG's general ones. This genome's genes are matched to them by orthology.
Only part of this genome's gene assignments is listed here.
Class: Metabolism > Amino acid metabolism

[Histidine biosynthesis, PRPP => histidine (module M00026, complete in this genome)]
Step 1: 5-Phospho-alpha-D-ribose 1-diphosphate <=> 1-(5-Phospho-D-ribosyl)-ATP. 1-(5-Phospho-D-ribosyl)-ATP + Diphosphate <=> ATP + 5-Phospho-alpha-D-ribose 1-diphosphate (R01071, EC 2.4.2.17). Catalysed by ATP phosphoribosyltransferase: BWI76_18920.
Step 2: 1-(5-Phospho-D-ribosyl)-ATP => Phosphoribosyl-AMP. 1-(5-Phospho-D-ribosyl)-ATP + H2O <=> Phosphoribosyl-AMP + Diphosphate (R04035, EC 3.6.1.31). Catalysed by phosphoribosyl-AMP cyclohydrolase / phosphoribosyl-ATP pyrophosphohydrolase: BWI76_18955.
Step 3: Phosphoribosyl-AMP => 5-(5-Phospho-D-ribosylaminoformimino)-1-(5-phosphoribosyl)-imidazole-4-carboxamide. Phosphoribosyl-AMP + H2O <=> 5-(5-Phospho-D-ribosylaminoformimino)-1-(5-phosphoribosyl)-imidazole-4-carboxamide (R04037, EC 3.5.4.19). Catalysed by phosphoribosyl-AMP cyclohydrolase / phosphoribosyl-ATP pyrophosphohydrolase: BWI76_18955.
Step 4: 5-(5-Phospho-D-ribosylaminoformimino)-1-(5-phosphoribosyl)-imidazole-4-carboxamide <=> N-(5'-Phospho-D-1'-ribulosylformimino)-5-amino-1-(5''-phospho-D-ribosyl)-4-imidazolecarboxamide (R04640, EC 5.3.1.16). Catalysed by phosphoribosylformimino-5-aminoimidazole carboxamide ribotide isomerase: BWI76_18945.
Step 5: N-(5'-Phospho-D-1'-ribulosylformimino)-5-amino-1-(5''-phospho-D-ribosyl)-4-imidazolecarboxamide => D-erythro-1-(Imidazol-4-yl)glycerol 3-phosphate. N-(5'-Phospho-D-1'-ribulosylformimino)-5-amino-1-(5''-phospho-D-ribosyl)-4-imidazolecarboxamide + L-Glutamine <=> D-erythro-1-(Imidazol-4-yl)glycerol 3-phosphate + 1-(5'-Phosphoribosyl)-5-amino-4-imidazolecarboxamide + L-Glutamate (R04558, EC 4.3.2.10). Catalysed by imidazole glycerol-phosphate synthase subunit HisF: BWI76_18950; imidazole glycerol-phosphate synthase subunit HisH: BWI76_18940.
Step 6: D-erythro-1-(Imidazol-4-yl)glycerol 3-phosphate => 3-(Imidazol-4-yl)-2-oxopropyl phosphate. D-erythro-1-(Imidazol-4-yl)glycerol 3-phosphate <=> 3-(Imidazol-4-yl)-2-oxopropyl phosphate + H2O (R03457, EC 4.2.1.19). Catalysed by imidazoleglycerol-phosphate dehydratase / histidinol-phosphatase: BWI76_18935.
Step 7: 3-(Imidazol-4-yl)-2-oxopropyl phosphate <=> L-Histidinol phosphate. L-Histidinol phosphate + 2-Oxoglutarate <=> 3-(Imidazol-4-yl)-2-oxopropyl phosphate + L-Glutamate (R03243, EC 2.6.1.9). Catalysed by histidinol-phosphate aminotransferase: BWI76_18930.
Step 8: L-Histidinol phosphate => L-Histidinol. L-Histidinol phosphate + H2O <=> L-Histidinol + Orthophosphate (R03013, EC 3.1.3.15). Catalysed by imidazoleglycerol-phosphate dehydratase / histidinol-phosphatase: BWI76_18935.
Step 9: L-Histidinol => L-Histidinal. L-Histidinol + NAD+ <=> L-Histidinal + NADH + H+ (R03012, EC 1.1.1.23). Catalysed by histidinol dehydrogenase: BWI76_18925.
Step 10: L-Histidinal => L-Histidine. L-Histidinal + H2O + NAD+ <=> L-Histidine + NADH + H+ (R01163, EC 1.1.1.23). Catalysed by histidinol dehydrogenase: BWI76_18925.

[Histidine degradation, histidine => N-formiminoglutamate => glutamate (module M00045, complete in this genome)]
Step 1: L-Histidine => Urocanate. L-Histidine <=> Urocanate + Ammonia (R01168, EC 4.3.1.3). Catalysed by histidine ammonia-lyase: BWI76_08740.
Step 2: Urocanate => 4-Imidazolone-5-propanoate. 4-Imidazolone-5-propanoate <=> Urocanate + H2O (R02914, EC 4.2.1.49). Catalysed by urocanate hydratase: BWI76_08735.
Step 3: 4-Imidazolone-5-propanoate => N-Formimino-L-glutamate. 4-Imidazolone-5-propanoate + H2O <=> N-Formimino-L-glutamate (R02288, EC 3.5.2.7). Catalysed by imidazolonepropionase: BWI76_08720.
Step 4: N-Formimino-L-glutamate => N-Formyl-L-glutamate. Reaction R02286.
Step 5: N-Formyl-L-glutamate => L-Glutamate. Reaction R00525.
* Alternative to steps 4-5: N-Formimino-L-glutamate => L-Glutamate. N-Formimino-L-glutamate + H2O <=> L-Glutamate + Formamide (R02285, EC 3.5.3.8). Catalysed by formiminoglutamase: BWI76_08725.

[Further reactions]
* L-Glutamate + L-Cysteine => gamma-L-Glutamyl-L-cysteine. ATP + L-Glutamate + L-Cysteine <=> ADP + Orthophosphate + gamma-L-Glutamyl-L-cysteine (R00894, EC 6.3.2.2). Catalysed by glutamate---cysteine ligase: BWI76_22120.

[Modules complete in this genome]
* Histidine biosynthesis, PRPP => histidine (M00026)
* Histidine degradation, histidine => N-formiminoglutamate => glutamate (M00045)
